A KEGG organism pathway
Organism: Paraburkholderia atlantica CCGE1002 (Prokaryotes > Bacteria > Betaproteobacteria > Paraburkholderia)
Projected from a reference pathway through KEGG orthologs, so not all of it need apply to this organism.

[Reaction sequence 1]
1. Sulfate => Adenylyl sulfate. ATP + Sulfate <=> Diphosphate + Adenylyl sulfate (R00529, EC 2.7.7.4). Catalysed by sulfate adenylyltransferase subunit 1: BC1002_0697; sulfate adenylyltransferase subunit 2: BC1002_0696.
2. Adenylyl sulfate => 3'-Phosphoadenylyl sulfate. ATP + Adenylyl sulfate <=> ADP + 3'-Phosphoadenylyl sulfate (R00509, EC 2.7.1.25). Catalysed by adenylylsulfate kinase: BC1002_0595, BC1002_6874.
3. 3'-Phosphoadenylyl sulfate => Sulfite. Thioredoxin + 3'-Phosphoadenylyl sulfate <=> Thioredoxin disulfide + Sulfite + Adenosine 3',5'-bisphosphate (R02021, EC 1.8.4.8). Catalysed by phosphoadenosine phosphosulfate reductase: BC1002_0695.
4. Sulfite => Hydrogen sulfide. Hydrogen sulfide + 3 NADP+ + 3 H2O <=> Sulfite + 3 NADPH + 3 H+ (R00858, EC 1.8.1.2). Catalysed by sulfite reductase (NADPH) flavoprotein alpha-component: BC1002_1535, BC1002_6043; sulfite reductase (NADPH) hemoprotein beta-component: BC1002_0693, BC1002_6042.

[Further reactions]
  Thiosulfate => Sulfate. Thiosulfate + 5 H2O + 8 Ferricytochrome c <=> 2 Sulfate + 8 Ferrocytochrome c + 10 H+ (R10151). Catalysed by sulfane dehydrogenase subunit SoxC: BC1002_6609; S-disulfanyl-L-cysteine oxidoreductase SoxD: BC1002_6610.
  Links Tetrathionate and Thiosulfate. Tetrathionate + 2 e- <=> 2 Thiosulfate (R10150). Catalysed by tetrathionate reductase subunit B: BC1002_6433.

Name of this pathway: Sulfur cycle - Paraburkholderia atlantica CCGE1002
KEGG pathway bge01320
Class: Pathway map

[Modules complete in this genome]
  Assimilatory sulfate reduction, sulfate => H2S (M00176)
